Glycine, serine, alanine, and threonine metabolism in Cutibacterium acnes HL027PA1
Subsystem of AGORA2 Cutibacterium acnes HL027PA1, a genome-scale metabolic model of Cutibacterium acnes HL027PA1, version 2.01. It holds 17 reactions and 25 genes.

reaction | equation | compartment | EC | gene rule | PMID
aspartate kinase, irreversible | L-aspartate + ATP → 4-Phospho-L-aspartate + ADP | cytosol | - | 765111.3.475.peg | -
aspartate-semialdehyde dehydrogenase | L-Aspartate 4-semialdehyde + Nicotinamide adenine dinucleotide phosphate + hydrogenphosphate ⇌ 4-Phospho-L-aspartate + proton + Nicotinamide adenine dinucleotide phosphate - reduced | cytosol | 1.2.1.11 | 765111.3.1800_2.peg | -
choline dehydrogenase | Choline + Nicotinamide adenine dinucleotide → betaine aldehyde + proton + Nicotinamide adenine dinucleotide - reduced | cytosol | 1.1.1.-, 1.1.1.1 | WP_002520084.1 or WP_002515577.1 or HMPREF9609_RS09705 or HMPREF9609_RS04385 or HMPREF9609_RS01935 or HMPREF9609_RS05990 | -
homoserine dehydrogenase (NADH) | L-homoserine + Nicotinamide adenine dinucleotide ⇌ L-Aspartate 4-semialdehyde + proton + Nicotinamide adenine dinucleotide - reduced | cytosol | 1.1.1.3 | 765111.3.1357.peg | -
homoserine dehydrogenase (NADPH) | L-homoserine + Nicotinamide adenine dinucleotide phosphate ⇌ L-Aspartate 4-semialdehyde + proton + Nicotinamide adenine dinucleotide phosphate - reduced | cytosol | 1.1.1.3 | 765111.3.1357.peg | -
homoserine kinase | ATP + L-homoserine → ADP + proton + O-phosphonato-L-homoserine(2-) | cytosol | 2.7.1.39 | 765111.3.1355_6.peg | -
Threonine Synthase | Water + O-phosphonato-L-homoserine(2-) → hydrogenphosphate + L-threonine | cytosol | 4.2.3.1 | 765111.3.1356.peg | -
L-threonine dehydrogenase | Nicotinamide adenine dinucleotide + L-threonine → L-2-amino-3-oxobutanoic acid + proton + Nicotinamide adenine dinucleotide - reduced | cytosol | 1.1.1.103 | 765111.3.1879.peg | -
glycine C-acetyltransferase | Acetyl-CoA + Glycine ⇌ L-2-amino-3-oxobutanoic acid + Coenzyme A | cytosol | 2.3.1.29 | 765111.3.1880_4.peg | -
O-carbamoyl-L-serine ammonia-lyase (decarboxylating; pyruvate-forming) | Water + proton + O-Carbamoyl-L-serine ⇌ Carbon dioxide + 2 Ammonium + Pyruvate | cytosol | - | WP_009640196.1 | -
3-Phospho-D-glycerateNAD+ 2-oxidoreductase | 3-Phospho-D-glycerate + Nicotinamide adenine dinucleotide ⇌ 3-phosphonatooxypyruvate(3-) + proton + Nicotinamide adenine dinucleotide - reduced | cytosol | 1.1.1.95 | 765111.3.1372.peg | -
Phosphoserine Transaminase | 3-phosphonatooxypyruvate(3-) + L-glutamate → 2-Oxoglutarate + O-Phospho-L-serine | cytosol | 2.6.1.52 | 765111.3.1969_2.peg | -
Phosphoserine Phosphatase (L-Serine) | Water + O-Phospho-L-serine → hydrogenphosphate + L-serine | cytosol | 3.1.3.3 | 765111.3.384_4.peg | -
Glycine Hydroxymethyltransferase, Reversible | L-serine + 5,6,7,8-Tetrahydrofolate ⇌ Glycine + Water + 5,10-Methylenetetrahydrofolate | cytosol | 2.1.2.1 | 765111.3.1849.peg | -
glycine-cleavage complex | Glycine + proton + Lipoylprotein → S-Aminomethyldihydrolipoylprotein + Carbon dioxide | cytosol | 1.4.4.2 | HMPREF9609_RS07515 | -
glycine cleavage complex | S-Aminomethyldihydrolipoylprotein + 5,6,7,8-Tetrahydrofolate → Dihydrolipolprotein + 5,10-Methylenetetrahydrofolate + Ammonium | cytosol | 2.1.2.10 | ((HMPREF9609_RS07510 or HMPREF9609_RS05940) and HMPREF9609_RS07505) or (WP_002515979.1 or HMPREF9609_RS10715) | -
glycine-cleavage complex | Dihydrolipolprotein + Nicotinamide adenine dinucleotide → proton + Lipoylprotein + Nicotinamide adenine dinucleotide - reduced | cytosol | 1.8.1.4 | HMPREF9609_RS10595 or (HMPREF9609_RS07515 and (HMPREF9609_RS07510 or HMPREF9609_RS05940)) or (unknown gene and (HMPREF9609_RS05940 or HMPREF9609_RS07510) and unknown gene) | -

Genes: 765111.3.1800_2.peg, 765111.3.475.peg, WP_002520084.1, WP_002515577.1, HMPREF9609_RS09705, HMPREF9609_RS04385, HMPREF9609_RS01935, HMPREF9609_RS05990, HMPREF9609_RS07515, HMPREF9609_RS07510, HMPREF9609_RS05940, HMPREF9609_RS07505, WP_002515979.1, HMPREF9609_RS10715, HMPREF9609_RS10595, 765111.3.1849.peg, 765111.3.1880_4.peg, 765111.3.1357.peg, 765111.3.1355_6.peg, WP_009640196.1, 765111.3.1372.peg, 765111.3.1969_2.peg, 765111.3.384_4.peg, 765111.3.1879.peg, 765111.3.1356.peg